A KEGG organism pathway
Organism: Drosophila arizonae (Eukaryotes > Animals > Insects > Diptera) (part 6 of 9)
Projected from a reference pathway through KEGG orthologs, so not all of it need apply to this organism.

Further reactions:
  L-Cysteine + [Enzyme]-cysteine <=> [Enzyme]-S-sulfanylcysteine. [Enzyme]-cysteine + L-Cysteine <=> [Enzyme]-S-sulfanylcysteine + L-Alanine (R07460, EC 2.8.1.7). Catalysed by cysteine desulfurase: 108611758.
  3-Sulfino-L-alanine <=> Hypotaurine. 3-Sulfino-L-alanine <=> Hypotaurine + CO2 (R02466, EC 4.1.1.15, 4.1.1.29). Catalysed by glutamate decarboxylase: Gad1; sulfinoalanine decarboxylase / aspartate 1-decarboxylase: b, 108614365.
  Taurine <=> L-Cysteate. L-Cysteate <=> Taurine + CO2 (R01682, EC 4.1.1.15, 4.1.1.29). Catalysed by glutamate decarboxylase: Gad1; sulfinoalanine decarboxylase / aspartate 1-decarboxylase: b, 108614365.
  Mercaptopyruvate <=> L-Cysteine. L-Cysteine + 2-Oxoglutarate <=> Mercaptopyruvate + Glutamate (R00896, EC 2.6.1.1). Catalysed by aspartate aminotransferase, cytoplasmic: 108614748, Got1; aspartate aminotransferase, mitochondrial: Got2.
  Phosphoenolpyruvate <=> Pyruvate. Nucleoside triphosphate + Pyruvate <=> NDP + Phosphoenolpyruvate (R02320, EC 2.7.1.40). Catalysed by pyruvate kinase: 108613078, 108613084, 108613862, 108614013, 108620419.
  2-Oxoglutarate <=> Succinyl-CoA. 2-Oxoglutarate + CoA + NAD+ <=> Succinyl-CoA + CO2 + NADH + H+ (R08549, EC 1.2.1.105). Catalysed by 2-oxoglutarate dehydrogenase E1 component: 108614063, Ogdh; dihydrolipoyl dehydrogenase: 108614286; 2-oxoglutarate dehydrogenase E2 component (dihydrolipoamide succinyltransferase): 108616331, 108616342.
  D-Glutamate <=> D-Glutamine. D-Glutamine + H2O <=> D-Glutamate + Ammonia (R01579, EC 3.5.1.2). Catalysed by glutaminase: GLS.
  2-Methylpropanoyl-CoA <=> 2-Methylprop-2-enoyl-CoA. 2-Methylpropanoyl-CoA + Acceptor <=> 2-Methylprop-2-enoyl-CoA + Reduced acceptor (R02661, EC 1.3.8.1, 1.3.8.7). Catalysed by butyryl-CoA dehydrogenase: 108608621, Arc42; acyl-CoA dehydrogenase: Mcad.
  2-Methylprop-2-enoyl-CoA <=> (S)-3-Hydroxyisobutyryl-CoA. 2-Methylprop-2-enoyl-CoA + H2O <=> (S)-3-Hydroxyisobutyryl-CoA (R04224, EC 4.2.1.17). Catalysed by enoyl-CoA hydratase: Echs1; enoyl-CoA hydratase / long-chain 3-hydroxyacyl-CoA dehydrogenase: Mtpalpha.
  (S)-3-Hydroxyisobutyryl-CoA <=> (S)-3-Hydroxyisobutyrate. (S)-3-Hydroxyisobutyryl-CoA + H2O <=> CoA + (S)-3-Hydroxyisobutyrate (R05064, EC 3.1.2.4). Catalysed by 3-hydroxyisobutyryl-CoA hydrolase: Hibch.
  (S)-3-Hydroxyisobutyrate <=> (S)-Methylmalonate semialdehyde. (S)-3-Hydroxyisobutyrate + NAD+ <=> (S)-Methylmalonate semialdehyde + NADH + H+ (R05066, EC 1.1.1.31). Catalysed by 3-hydroxyisobutyrate/3-hydroxypropionate dehydrogenase: 108615719.
  (S)-Methylmalonate semialdehyde <=> Propanoyl-CoA. (S)-Methylmalonate semialdehyde + CoA + NAD+ <=> Propanoyl-CoA + CO2 + NADH + H+ (R00935, EC 1.2.1.27). Catalysed by malonate-semialdehyde dehydrogenase (acetylating) / methylmalonate-semialdehyde dehydrogenase: 108619592.
  (S)-Methylmalonate semialdehyde <=> Methylmalonate. (S)-Methylmalonate semialdehyde + NAD+ + H2O <=> Methylmalonate + NADH + H+ (R03869, EC 1.2.1.3). Catalysed by aldehyde dehydrogenase (NAD+): 108610521, Aldh, 108621109.
  (S)-Methylmalonate semialdehyde <=> L-3-Aminoisobutanoate. L-3-Aminoisobutanoate + 2-Oxoglutarate <=> (S)-Methylmalonate semialdehyde + L-Glutamate (R04188, EC 2.6.1.22). Catalysed by 4-aminobutyrate aminotransferase / (S)-3-amino-2-methylpropionate transaminase: Gabat.
  2-Methylpropanoyl-CoA <=> [Dihydrolipoyllysine-residue (2-methylpropanoyl)transferase] S-(2-methylpropanoyl)dihydrolipoyllysine. 2-Methylpropanoyl-CoA + Enzyme N6-(dihydrolipoyl)lysine <=> CoA + [Dihydrolipoyllysine-residue (2-methylpropanoyl)transferase] S-(2-methylpropanoyl)dihydrolipoyllysine (R02662, EC 2.3.1.168). Catalysed by 2-oxoisovalerate dehydrogenase E2 component (dihydrolipoyl transacylase): Dbct.
  (9Z,12Z,15Z)-Octadecatrienoic acid <=> Phosphatidylcholine. Phosphatidylcholine + H2O <=> 1-Acyl-sn-glycero-3-phosphocholine + (9Z,12Z,15Z)-Octadecatrienoic acid (R07859, EC 3.1.1.4). Catalysed by secretory phospholipase A2: GXIVsPLA2 (108612339), 108616052, sPLA2 (108617017), 108617018, GIIIspla2 (108617885), 108618294; calcium-independent phospholipase A2: iPLA2-VIA (108613870).
  Phosphatidylcholine <=> Phosphatidate. Phosphatidylcholine + H2O <=> Phosphatidate + Choline (R01310, EC 3.1.4.4). Catalysed by phospholipase D1/2: Pld (108615652); phospholipase D3/4: 108610721, 108611808.
  Phosphatidylcholine <=> Phosphatidylserine. Phosphatidylcholine + L-Serine <=> Phosphatidylserine + Choline (R07377). Catalysed by phosphatidylserine synthase 1: Pss (108614152).
  Phenylpyruvate <=> 2-Hydroxyphenylacetate. Phenylpyruvate + Oxygen <=> 2-Hydroxyphenylacetate + CO2 (R01372, EC 1.13.11.27). Catalysed by 4-hydroxyphenylpyruvate dioxygenase: Hpd.
  Phenylacetic acid <=> Phenylacetaldehyde. Phenylacetaldehyde + NAD+ + H2O <=> Phenylacetic acid + NADH + H+ (R02536, EC 1.2.1.5). Catalysed by aldehyde dehydrogenase (NAD(P)+): Aldh-III.
  Phenylacetic acid <=> Phenylacetaldehyde. Phenylacetaldehyde + NADP+ + H2O <=> Phenylacetic acid + NADPH + H+ (R02537, EC 1.2.1.5). Catalysed by aldehyde dehydrogenase (NAD(P)+): Aldh-III.
  3-Fumarylpyruvate <=> Fumarate + Pyruvate. 3-Fumarylpyruvate + H2O <=> Fumarate + Pyruvate (R01085, EC 3.7.1.5). Catalysed by acylpyruvate hydrolase: 108621772.
  L-Phenylalanine <=> Phenethylamine. L-Phenylalanine <=> Phenethylamine + CO2 (R00699, EC 4.1.1.28). Catalysed by aromatic-L-amino-acid/L-tryptophan decarboxylase: Ddc.
  L-Phenylalanine <=> L-Tyrosine. Tetrahydrobiopterin + L-Phenylalanine + Oxygen <=> Dihydrobiopterin + L-Tyrosine + H2O (R01795, EC 1.14.16.1). Catalysed by phenylalanine-4-hydroxylase: Hn (108613106).
  L-Tyrosine + 3,4-Dihydroxy-L-phenylalanine <=> Dopaquinone. 3,4-Dihydroxy-L-phenylalanine + L-Tyrosine + Oxygen <=> Dopaquinone + 3,4-Dihydroxy-L-phenylalanine + H2O (R02078, EC 1.14.18.1). Catalysed by tyrosinase: PPO1.
  4-Hydroxyphenylacetaldehyde <=> 4-Hydroxyphenylacetate. 4-Hydroxyphenylacetaldehyde + NAD+ + H2O <=> 4-Hydroxyphenylacetate + NADH + H+ (R02695, EC 1.2.1.5). Catalysed by aldehyde dehydrogenase (NAD(P)+): Aldh-III.
  4-Hydroxyphenylacetaldehyde <=> 4-Hydroxyphenylacetate. 4-Hydroxyphenylacetaldehyde + NADP+ + H2O <=> 4-Hydroxyphenylacetate + NADPH + H+ (R02697, EC 1.2.1.5). Catalysed by aldehyde dehydrogenase (NAD(P)+): Aldh-III.
  Caffeate <=> Caffeoyl-CoA. ATP + Caffeate + CoA <=> AMP + Diphosphate + Caffeoyl-CoA (R01943, EC 6.2.1.12). Catalysed by 4-coumarate--CoA ligase: 108609662, 108612314, 108614411, 108614917, 108614970, 108615097, 108615630, pdgy.
  Ferulate <=> Feruloyl-CoA. ATP + Ferulate + CoA <=> AMP + Diphosphate + Feruloyl-CoA (R02194, EC 6.2.1.12). Catalysed by 4-coumarate--CoA ligase: 108609662, 108612314, 108614411, 108614917, 108614970, 108615097, 108615630, pdgy.
  Sinapate <=> Sinapoyl-CoA. ATP + Sinapate + CoA <=> AMP + Diphosphate + Sinapoyl-CoA (R02221, EC 6.2.1.12). Catalysed by 4-coumarate--CoA ligase: 108609662, 108612314, 108614411, 108614917, 108614970, 108615097, 108615630, pdgy.
  5-Hydroxyferulic acid <=> 5-Hydroxyferuloyl-CoA. 5-Hydroxyferulic acid + CoA + ATP <=> 5-Hydroxyferuloyl-CoA + AMP + Diphosphate (R06583, EC 6.2.1.12). Catalysed by 4-coumarate--CoA ligase: 108609662, 108612314, 108614411, 108614917, 108614970, 108615097, 108615630, pdgy.
  4-Coumaryl alcohol <=> p-Hydroxyphenyl lignin (R04007, EC 1.11.1.7). Catalysed by peroxidase: Prx6c (108615276); peroxiredoxin 6: Prx6a (108610982).
  Coniferyl alcohol <=> Guaiacyl lignin (R02596, EC 1.11.1.7). Catalysed by peroxidase: Prx6c; peroxiredoxin 6: Prx6a.
  Sinapyl alcohol <=> Syringyl lignin (R03919, EC 1.11.1.7). Catalysed by peroxidase: Prx6c; peroxiredoxin 6: Prx6a.
  2,3-Bisphospho-D-glycerate <=> 2-Phospho-D-glycerate. 2,3-Bisphospho-D-glycerate + H2O <=> 2-Phospho-D-glycerate + Orthophosphate (R09532, EC 3.1.3.80). Catalysed by multiple inositol-polyphosphate phosphatase / 2,3-bisphosphoglycerate 3-phosphatase: Mipp1 (108612744), Mipp2 (108618745).
  D-Ribulose 5-phosphate <=> D-Ribulose. ATP + D-Ribulose <=> ADP + D-Ribulose 5-phosphate (R01526, EC 2.7.1.47). Catalysed by D-ribulokinase: 108613083.
  GMP <=> GDP. GDP + H2O <=> GMP + Orthophosphate (R00328, EC 3.6.1.6). Catalysed by ectonucleoside triphosphate diphosphohydrolase 5/6: NTPase (108610979); soluble calcium-activated nucleotidase 1: 108609199.
  Guanosine 3'-diphosphate 5'-triphosphate <=> Guanosine 3',5'-bis(diphosphate). Guanosine 3'-diphosphate 5'-triphosphate + H2O <=> Guanosine 3',5'-bis(diphosphate) + Orthophosphate (R03409, EC 3.6.1.11). Catalysed by exopolyphosphatase: pn (108618710), 108619769.
  Guanosine 3',5'-bis(diphosphate) <=> GDP. Guanosine 3',5'-bis(diphosphate) + H2O <=> GDP + Diphosphate (R00336, EC 3.1.7.2). Catalysed by guanosine-3',5'-bis(diphosphate) 3'-pyrophosphohydrolase: Mesh1 (108616091).
  GDP <=> GTP. GTP + Pyruvate <=> GDP + Phosphoenolpyruvate (R00430, EC 2.7.1.40). Catalysed by pyruvate kinase: 108613078, 108613084, 108613862, 108614013, 108620419.
  GTP <=> 3',5'-Cyclic GMP. GTP <=> 3',5'-Cyclic GMP + Diphosphate (R00434, EC 4.6.1.1, 4.6.1.2). Catalysed by adenylate cyclase: 108612703, 108612874, 108613683, 108613684, ACXD (108614614); guanylate cyclase, other: Gyc89Da (108609436), Gyc32E (108611658), 108613276, 108614070, Gyc88E (108621321); adenylate cyclase 1: rut (108618185); adenylate cyclase 2: Ac76E (108614292); adenylate cyclase 3: Ac3 (108610471); adenylate cyclase 9: Ac13E (108618258); guanylate cyclase soluble subunit alpha: Gycalpha99B (108610366); guanylate cyclase soluble subunit beta: Gycbeta100B (108621345); guanylate cyclase 2F: 108616516; atrial natriuretic peptide receptor 1: 108617066, 108621247.
  3',5'-Cyclic GMP <=> GMP. 3',5'-Cyclic GMP + H2O <=> GMP (R01234, EC 3.1.4.17, 3.1.4.35). Catalysed by dual 3',5'-cyclic-AMP and -GMP phosphodiesterase 11: Pde11 (108611563); calcium/calmodulin-dependent 3',5'-cyclic nucleotide phosphodiesterase: Pde1c (108610177); retinal rod rhodopsin-sensitive cGMP 3',5'-cyclic phosphodiesterase subunit delta: PrBP (108609707); high affinity cGMP-specific 3',5'-cyclic phosphodiesterase 9: Pde9 (108618041); cGMP-specific 3',5'-cyclic phosphodiesterase, invertebrate: Pde6 (108621493).
  Xanthosine 5'-phosphate <=> Xanthosine. Xanthosine 5'-phosphate + H2O <=> Xanthosine + Orthophosphate (R02719, EC 3.1.3.5). Catalysed by 5'-nucleotidase: 108615267, Nt5b; 5'-nucleotidase: 108615001, 108617087, 108620475.
  Xanthosine <=> Xanthine. Xanthosine + Orthophosphate <=> Xanthine + alpha-D-Ribose 1-phosphate (R02297, EC 2.4.2.1). Catalysed by purine-nucleoside phosphorylase: 108612947, 108615763.
  1,7-Dimethylxanthine <=> 1,7-Dimethyluric acid. 1,7-Dimethylxanthine + Oxygen + H2O <=> 1,7-Dimethyluric acid + Hydrogen peroxide (R07977, EC 1.17.3.2). Catalysed by xanthine dehydrogenase/oxidase: ry, AOX2.
  dGTP <=> dGMP. dGTP + H2O <=> dGMP + Diphosphate (R01855, EC 3.6.1.-). Catalysed by XTP/dITP diphosphohydrolase: 108612000.
  Deoxyguanosine <=> dGMP. ATP + Deoxyguanosine <=> ADP + dGMP (R01967, EC 2.7.1.145). Catalysed by deoxynucleoside kinase: dnk (108620993).
  Deoxyguanosine <=> dGMP. dGMP + H2O <=> Deoxyguanosine + Orthophosphate (R01968, EC 3.1.3.5). Catalysed by 5'-nucleotidase: 108615267, Nt5b; 5'-nucleotidase: 108615001, 108617087, 108620475.
  Deoxyguanosine <=> Guanine. Deoxyguanosine + Orthophosphate <=> Guanine + 2-Deoxy-D-ribose 1-phosphate (R01969, EC 2.4.2.1). Catalysed by purine-nucleoside phosphorylase: 108612947, 108615763.
  Dihydrofolate <=> Folate. Dihydrofolate + NAD+ <=> Folate + NADH + H+ (R02235, EC 1.5.1.3). Catalysed by dihydrofolate reductase: Dhfr.
  Folate <=> Tetrahydrofolate. Tetrahydrofolate + 2 NAD+ <=> Folate + 2 NADH + 2 H+ (R00937, EC 1.5.1.3). Catalysed by dihydrofolate reductase: Dhfr.
  Tetrahydrofolate <=> 10-Formyltetrahydrofolate. 10-Formyltetrahydrofolate + NADP+ + H2O <=> Tetrahydrofolate + CO2 + NADPH + H+ (R00941, EC 1.5.1.6). Catalysed by formyltetrahydrofolate dehydrogenase: 108611319.
  Folinic acid <=> 5,10-Methenyltetrahydrofolate. ATP + Folinic acid + H+ <=> ADP + Orthophosphate + 5,10-Methenyltetrahydrofolate (R02301, EC 6.3.3.2). Catalysed by 5-formyltetrahydrofolate cyclo-ligase: Mthfs (108616515).
  Tetrahydrofolate <=> 10-Formyltetrahydrofolate. L-Methionyl-tRNA + 10-Formyltetrahydrofolate <=> Tetrahydrofolate + N-Formylmethionyl-tRNA (R03940, EC 2.1.2.9). Catalysed by methionyl-tRNA formyltransferase: 108608900.
  Tetrahydrofolate <=> 5,10-Methenyltetrahydrofolate. 5'-Phosphoribosylglycinamide + 5,10-Methenyltetrahydrofolate + H2O <=> 5'-Phosphoribosyl-N-formylglycinamide + Tetrahydrofolate (R04326, EC 2.1.2.2). Catalysed by phosphoribosylamine--glycine ligase / phosphoribosylglycinamide formyltransferase / phosphoribosylformylglycinamidine cyclo-ligase: Gart.
  Folate <=> Tetrahydrofolate. Tetrahydrofolate + 2 NADP+ <=> Folate + 2 NADPH + 2 H+ (R00940, EC 1.5.1.3). Catalysed by dihydrofolate reductase: Dhfr.
  Dihydrofolate <=> Folate. Dihydrofolate + NADP+ <=> Folate + NADPH + H+ (R02236, EC 1.5.1.3). Catalysed by dihydrofolate reductase: Dhfr.
  Methanethiol <=> Hydrogen sulfide. Methanethiol + Oxygen + H2O <=> Hydrogen sulfide + Formaldehyde + Hydrogen peroxide (R01851, EC 1.8.3.4). Catalysed by methanethiol oxidase: 108611207.
  AMP <=> Adenosine. ATP + Adenosine <=> ADP + AMP (R00185, EC 2.7.1.20). Catalysed by adenosine kinase: Adk1 (108608620), Adk2 (108614434), Adk3 (108617375).
  Adenosine <=> Adenine. Adenosine + Orthophosphate <=> Adenine + alpha-D-Ribose 1-phosphate (R01561, EC 2.4.2.1). Catalysed by purine-nucleoside phosphorylase: 108612947, 108615763.
  AMP <=> Adenine. AMP + Diphosphate <=> Adenine + 5-Phospho-alpha-D-ribose 1-diphosphate (R00190, EC 2.4.2.7). Catalysed by adenine phosphoribosyltransferase: Aprt (108614038).
  P1,P4-Bis(5'-adenosyl)tetraphosphate <=> ATP. P1,P4-Bis(5'-adenosyl)tetraphosphate + H2O <=> ATP + AMP (R00184, EC 3.6.1.17). Catalysed by bis(5'-nucleosidyl)-tetraphosphatase: Datp (108610808).
  ATP <=> 3',5'-Cyclic AMP. ATP <=> 3',5'-Cyclic AMP + Diphosphate (R00089, EC 4.6.1.1). Catalysed by adenylate cyclase: 108612703, 108612874, 108613683, 108613684, ACXD; adenylate cyclase 1: rut; adenylate cyclase 2: Ac76E; adenylate cyclase 3: Ac3; adenylate cyclase 9: Ac13E.
  3',5'-Cyclic AMP <=> AMP. 3',5'-Cyclic AMP + H2O <=> AMP (R00191, EC 3.1.4.17, 3.1.4.53). Catalysed by cAMP-specific phosphodiesterase 4: dnc (108618970); dual 3',5'-cyclic-AMP and -GMP phosphodiesterase 11: Pde11; calcium/calmodulin-dependent 3',5'-cyclic nucleotide phosphodiesterase: Pde1c; high affinity cAMP-specific and IBMX-insensitive 3',5'-cyclic phosphodiesterase 8: Pde8 (108616509).
  dATP <=> dADP. dATP + Pyruvate <=> dADP + Phosphoenolpyruvate (R01138, EC 2.7.1.40). Catalysed by pyruvate kinase: 108613078, 108613084, 108613862, 108614013, 108620419.
  dADP <=> dAMP. ATP + dAMP <=> ADP + dADP (R01547, EC 2.7.4.3). Catalysed by adenylate kinase: 108614466, 108614467, Ak2; adenylate kinase: Ak6.
  dAMP <=> Deoxyadenosine. dAMP + H2O <=> Deoxyadenosine + Orthophosphate (R02088, EC 3.1.3.5). Catalysed by 5'-nucleotidase: 108615267, Nt5b; 5'-nucleotidase: 108615001, 108617087, 108620475.
  Deoxyadenosine <=> Deoxyinosine. Deoxyadenosine + H2O <=> Deoxyinosine + Ammonia (R02556, EC 3.5.4.4). Catalysed by adenosine deaminase CECR1: Adgf-D, Adgf-C, Adgf-A2, Adgf-A, Adgf-B.
  Deoxyadenosine <=> Adenine. Deoxyadenosine + Orthophosphate <=> Adenine + 2-Deoxy-D-ribose 1-phosphate (R02557, EC 2.4.2.1). Catalysed by purine-nucleoside phosphorylase: 108612947, 108615763.
  dAMP <=> Deoxyadenosine. ATP + Deoxyadenosine <=> ADP + dAMP (R02089, EC 2.7.1.145). Catalysed by deoxynucleoside kinase: dnk.
  Sulfite <=> Sulfate. Sulfite + Oxygen + H2O <=> Sulfate + Hydrogen peroxide (R00533, EC 1.8.3.1). Catalysed by sulfite oxidase: shop (108619485).
  Hydrogen sulfide <=> S-Sulfanylglutathione. Hydrogen sulfide + Glutathione + Quinone <=> S-Sulfanylglutathione + Hydroquinone (R11929, EC 1.8.5.8). Catalysed by eukaryotic sulfide quinone oxidoreductase: Sqor (108612500).
  S-Sulfanylglutathione <=> Sulfite. S-Sulfanylglutathione + Oxygen + H2O <=> Glutathione + Sulfite (R08678, EC 1.13.11.18). Catalysed by sulfur dioxygenase: 108617245.
  1-(5'-Phosphoribosyl)-5-amino-4-imidazolecarboxamide <=> 5-Amino-4-imidazolecarboxyamide. 1-(5'-Phosphoribosyl)-5-amino-4-imidazolecarboxamide + Diphosphate <=> 5-Amino-4-imidazolecarboxyamide + 5-Phospho-alpha-D-ribose 1-diphosphate (R04378, EC 2.4.2.7). Catalysed by adenine phosphoribosyltransferase: Aprt.
  Hypoxanthine <=> Deoxyinosine. Deoxyinosine + Orthophosphate <=> Hypoxanthine + 2-Deoxy-D-ribose 1-phosphate (R02748, EC 2.4.2.1). Catalysed by purine-nucleoside phosphorylase: 108612947, 108615763.
  Dimethylallyl diphosphate <=> tRNA containing 6-isopentenyladenosine. Dimethylallyl diphosphate + tRNA adenine <=> Diphosphate + tRNA containing 6-isopentenyladenosine (R01122, EC 2.5.1.75). Catalysed by tRNA dimethylallyltransferase: 108621141.
  3-Methyl-2-oxobutanoic acid <=> [Dihydrolipoyllysine-residue (2-methylpropanoyl)transferase] S-(2-methylpropanoyl)dihydrolipoyllysine. 3-Methyl-2-oxobutanoic acid + Enzyme N6-(lipoyl)lysine <=> [Dihydrolipoyllysine-residue (2-methylpropanoyl)transferase] S-(2-methylpropanoyl)dihydrolipoyllysine + CO2 (R01701, EC 1.2.4.4). Catalysed by 2-oxoisovalerate dehydrogenase E1 component subunit alpha: BckdhA; 2-oxoisovalerate dehydrogenase E1 component subunit beta: BckdhB.
  2-Oxobutanoate <=> 2-(alpha-Hydroxypropyl)thiamine diphosphate. 2-Oxobutanoate + Thiamin diphosphate <=> 2-(alpha-Hydroxypropyl)thiamine diphosphate + CO2 (R10996, EC 1.2.4.4). Catalysed by 2-oxoisovalerate dehydrogenase E1 component subunit alpha: BckdhA; 2-oxoisovalerate dehydrogenase E1 component subunit beta: BckdhB.
  2-(alpha-Hydroxypropyl)thiamine diphosphate <=> Enzyme N6-(S-propyldihydrolipoyl)lysine. 2-(alpha-Hydroxypropyl)thiamine diphosphate + Enzyme N6-(lipoyl)lysine <=> Enzyme N6-(S-propyldihydrolipoyl)lysine + Thiamin diphosphate (R10997, EC 1.2.4.4). Catalysed by 2-oxoisovalerate dehydrogenase E1 component subunit alpha: BckdhA; 2-oxoisovalerate dehydrogenase E1 component subunit beta: BckdhB.
  (S)-3-Methyl-2-oxopentanoic acid <=> [Dihydrolipoyllysine-residue (2-methylpropanoyl)transferase] S-(2-methylbutanoyl)dihydrolipoyllysine. (S)-3-Methyl-2-oxopentanoic acid + Enzyme N6-(lipoyl)lysine <=> [Dihydrolipoyllysine-residue (2-methylpropanoyl)transferase] S-(2-methylbutanoyl)dihydrolipoyllysine + CO2 (R04225, EC 1.2.4.4). Catalysed by 2-oxoisovalerate dehydrogenase E1 component subunit alpha: BckdhA; 2-oxoisovalerate dehydrogenase E1 component subunit beta: BckdhB.
  (S)-2-Methylbutanoyl-CoA <=> [Dihydrolipoyllysine-residue (2-methylpropanoyl)transferase] S-(2-methylbutanoyl)dihydrolipoyllysine. (S)-2-Methylbutanoyl-CoA + Enzyme N6-(dihydrolipoyl)lysine <=> CoA + [Dihydrolipoyllysine-residue (2-methylpropanoyl)transferase] S-(2-methylbutanoyl)dihydrolipoyllysine (R03174, EC 2.3.1.168). Catalysed by 2-oxoisovalerate dehydrogenase E2 component (dihydrolipoyl transacylase): Dbct.
  D-Fructose <=> D-Fructose 6-phosphate. ATP + D-Fructose <=> ADP + D-Fructose 6-phosphate (R00760, EC 2.7.1.1). Catalysed by hexokinase: Hex-C, Hex-A, 108620838, 108621834, 108621835.
  D-Fructose <=> D-Fructose 1-phosphate. ATP + D-Fructose <=> ADP + D-Fructose 1-phosphate (R00866, EC 2.7.1.3). Catalysed by ketohexokinase: 108613124, 108613130, 108614724, 108614745.
  D-Fructose 1-phosphate <=> Glycerone phosphate. D-Fructose 1-phosphate <=> Glycerone phosphate + D-Glyceraldehyde (R02568, EC 4.1.2.13). Catalysed by fructose-bisphosphate aldolase, class I: Ald2.
  alpha-D-Glucose <=> beta-D-Glucose (R01602, EC 5.1.3.3). Catalysed by aldose 1-epimerase: 108613456, 108614127, 108614462, 108619258.
  beta-D-Glucose <=> beta-D-Glucose 6-phosphate. ATP + beta-D-Glucose <=> ADP + beta-D-Glucose 6-phosphate (R01600, EC 2.7.1.1). Catalysed by hexokinase: Hex-C, Hex-A, 108620838, 108621834, 108621835.
  beta-D-Glucose <=> beta-D-Glucose 6-phosphate. beta-D-Glucose + ADP <=> beta-D-Glucose 6-phosphate + AMP (R09086, EC 2.7.1.147). Catalysed by ADP-dependent glucokinase: 108613311.
  alpha-D-Glucose 6-phosphate <=> alpha-D-Glucose. alpha-D-Glucose 6-phosphate + H2O <=> alpha-D-Glucose + Orthophosphate (R01788, EC 3.1.3.9). Catalysed by glucose-6-phosphatase: G6P (108609522).
  CMP <=> Cytidine. CMP + H2O <=> Cytidine + Orthophosphate (R00511, EC 3.1.3.5, 3.1.3.91). Catalysed by 5'-nucleotidase: 108615267, Nt5b; 5'-nucleotidase: 108615001, 108617087, 108620475; 7-methylguanosine nucleotidase: cN-IIIB (108616925).
  Cytidine <=> Uridine. Cytidine + H2O <=> Uridine + Ammonia (R01878, EC 3.5.4.5). Catalysed by cytidine deaminase: 108610164, 108610166, 108610167.
  Malonate <=> Malonyl-CoA. ATP + Malonate + CoA <=> AMP + Diphosphate + Malonyl-CoA (R12300, EC 6.2.1.76, 6.2.1.-). Catalysed by malonyl-CoA/methylmalonyl-CoA synthetase: Acsf3.
  Uracil <=> Pseudouridine 5'-phosphate. Uracil + D-Ribose 5-phosphate <=> Pseudouridine 5'-phosphate + H2O (R01055, EC 4.2.1.70). Catalysed by pseudouridylate synthase / pseudouridine kinase: 108611864.
  CMP <=> Cytidine. ATP + Cytidine <=> ADP + CMP (R00513, EC 2.7.1.48). Catalysed by uridine kinase: l(2)k01209 (108615007), Uck (108616348).
  CMP <=> Cytidine. UTP + Cytidine <=> UDP + CMP (R00516). Catalysed by uridine kinase: l(2)k01209, Uck.
  CMP <=> Cytidine. GTP + Cytidine <=> GDP + CMP (R00517, EC 2.7.1.48). Catalysed by uridine kinase: l(2)k01209, Uck.
  CMP <=> Cytidine. dATP + Cytidine <=> dADP + CMP (R01548). Catalysed by uridine kinase: l(2)k01209, Uck.
  CMP <=> Cytidine. dGTP + Cytidine <=> dGDP + CMP (R02091). Catalysed by uridine kinase: l(2)k01209, Uck.
  CMP <=> Cytidine. dCTP + Cytidine <=> dCDP + CMP (R02371). Catalysed by uridine kinase: l(2)k01209, Uck.
  CMP <=> Cytidine. dUTP + Cytidine <=> dUDP + CMP (R02372). Catalysed by uridine kinase: l(2)k01209, Uck.
  CDP <=> CMP. ATP + CMP <=> ADP + CDP (R00512, EC 2.7.4.14). Catalysed by UMP-CMP kinase: Cmpk.
  dUDP <=> dUMP. ATP + dUMP <=> ADP + dUDP (R02098, EC 2.7.4.9). Catalysed by dTMP kinase: 108617298.
  dUMP <=> dCMP. dCMP + H2O <=> dUMP + Ammonia (R01663, EC 3.5.4.12). Catalysed by dCMP deaminase: 108613135.
  D-Proline <=> 1-Pyrroline-2-carboxylate. D-Proline + Oxygen <=> 1-Pyrroline-2-carboxylate + Hydrogen peroxide (R02894, EC 1.4.3.3). Catalysed by D-amino-acid oxidase: Daao2.
  L-Serine <=> L-Cysteine. L-Serine + Hydrogen sulfide <=> L-Cysteine + H2O (R00891, EC 4.2.1.22). Catalysed by cystathionine beta-synthase: Cbs.
  L-Serine <=> 5,10-Methylenetetrahydromethanopterin. L-Serine + 5,6,7,8-Tetrahydromethanopterin <=> 5,10-Methylenetetrahydromethanopterin + Glycine + H2O (R09099, EC 2.1.2.1). Catalysed by glycine hydroxymethyltransferase: Shmt.
  UDP-N-acetyl-alpha-D-glucosamine <=> Chitin. UDP-N-acetyl-alpha-D-glucosamine + Chitin <=> UDP + Chitin (R02335, EC 2.4.1.16). Catalysed by chitin synthase: Chs2 (108614115), kkv (108621755).
  Chitin <=> N-Acetyl-D-glucosamine. Chitin + H2O <=> N-Acetyl-D-glucosamine + Chitin (R01206, EC 3.2.1.14). Catalysed by chitinase: Cht10 (108610757), Cht2 (108614458), Cht7 (108614571), 108614944, Cht8 (108616814), Cht12 (108616815), Cht9 (108616879), 108616883, Cht11 (108618532), Cht6 (108619063), Cht5 (108620843).
  Chitin <=> Chitobiose. Chitin + H2O <=> Chitobiose + Chitin (R02334, EC 3.2.1.14). Catalysed by chitinase: Cht10, Cht2, Cht7, 108614944, Cht8, Cht12, Cht9, 108616883, Cht11, Cht6, Cht5.
  Chitobiose <=> N-Acetyl-D-glucosamine. Chitobiose + H2O <=> 2 N-Acetyl-D-glucosamine (R00022, EC 3.2.1.52). Catalysed by hexosaminidase: Hexo1, Hexo2.
  Uroporphyrinogen I <=> Coproporphyrinogen I. Uroporphyrinogen I <=> Coproporphyrinogen I + 4 CO2 (R04972, EC 4.1.1.37). Catalysed by uroporphyrinogen decarboxylase: Urod.
  Heme <=> Biliverdin. Heme + 3 [Reduced NADPH---hemoprotein reductase] + 3 Oxygen <=> Biliverdin + CO + Fe2+ + 3 [Oxidized NADPH---hemoprotein reductase] + 3 H2O (R00311, EC 1.14.14.18). Catalysed by heme oxygenase 2: Ho (108621706).
  Heme <=> Cytochrome c. Cytochrome c <=> Apocytochrome c + Heme (R02480, EC 4.4.1.17). Catalysed by cytochrome c heme-lyase: Cchl (108613645).
  Heme <=> Heme O. Heme + H2O + trans,trans-Farnesyl diphosphate <=> Heme O + Diphosphate (R07411, EC 2.5.1.141). Catalysed by heme o synthase: Cox10 (108611439).
  Heme O <=> Heme A. Heme O + H2O + 2 Acceptor <=> Heme A + 2 Reduced acceptor (R07412, EC 1.17.99.9). Catalysed by heme a synthase: 108616843.
  L-Proline <=> Hydroxyproline. L-Proline + 2-Oxoglutarate + Oxygen <=> Hydroxyproline + Succinate + CO2 (R01252, EC 1.14.11.2). Catalysed by prolyl 4-hydroxylase: PH4alphaPV (108609159), PH4alphaMP (108609288), 108609356, PH4alphaSG2 (108609628), 108619634, 108619708, 108619790, 108620676, 108620681, PH4alphaNE1 (108621045), PH4alphaEFB (108621355), 108621456, 108621472.
  Hydroxyproline <=> L-1-Pyrroline-3-hydroxy-5-carboxylate. Hydroxyproline + NAD+ <=> L-1-Pyrroline-3-hydroxy-5-carboxylate + NADH + H+ (R03291, EC 1.5.1.2). Catalysed by pyrroline-5-carboxylate reductase: P5cr, P5cr-2.
  Hydroxyproline <=> L-1-Pyrroline-3-hydroxy-5-carboxylate. Hydroxyproline + NADP+ <=> L-1-Pyrroline-3-hydroxy-5-carboxylate + NADPH + H+ (R03293, EC 1.5.1.2). Catalysed by pyrroline-5-carboxylate reductase: P5cr, P5cr-2.
  alpha-D-Ribose 1-phosphate <=> D-Ribose 5-phosphate (R01057, EC 5.4.2.2). Catalysed by phosphoglucomutase: Pgm1.
  UMP <=> Uridine. UMP + H2O <=> Uridine + Orthophosphate (R00963, EC 3.1.3.5). Catalysed by 5'-nucleotidase: 108615267, Nt5b; 5'-nucleotidase: 108615001, 108617087, 108620475.
  UMP <=> Uridine. UTP + Uridine <=> UDP + UMP (R00967). Catalysed by uridine kinase: l(2)k01209, Uck.
  UMP <=> Uridine. GTP + Uridine <=> GDP + UMP (R00968, EC 2.7.1.48). Catalysed by uridine kinase: l(2)k01209, Uck.
  UMP <=> Uridine. ITP + Uridine <=> IDP + UMP (R00970). Catalysed by uridine kinase: l(2)k01209, Uck.
  UMP <=> Uridine. dGTP + Uridine <=> dGDP + UMP (R01880). Catalysed by uridine kinase: l(2)k01209, Uck.
  UMP <=> Uridine. dTTP + Uridine <=> dTDP + UMP (R02097). Catalysed by uridine kinase: l(2)k01209, Uck.
  UMP <=> Uridine. dCTP + Uridine <=> dCDP + UMP (R02327). Catalysed by uridine kinase: l(2)k01209, Uck.
  UMP <=> Uridine. dUTP + Uridine <=> dUDP + UMP (R02332). Catalysed by uridine kinase: l(2)k01209, Uck.
  Riboflavin <=> FMN. FMN + H2O <=> Riboflavin + Orthophosphate (R00548, EC 3.1.3.2). Catalysed by low molecular weight phosphotyrosine protein phosphatase: Argp, primo-2, primo-1; lysosomal acid phosphatase: 108621426, Acph-1 (108621738).
  Thiamin diphosphate <=> Thiamin triphosphate. Thiamin diphosphate + ADP <=> Thiamin triphosphate + AMP (R11319, EC 2.7.4.3). Catalysed by adenylate kinase: 108614466, 108614467, Ak2.
  1-Phosphatidyl-D-myo-inositol <=> Inositol 1-phosphate. 1-Phosphatidyl-D-myo-inositol + H2O <=> Inositol 1-phosphate + 1,2-Diacyl-sn-glycerol (R03332, EC 3.1.4.11). Catalysed by phosphatidylinositol phospholipase C, gamma-1: sl; phosphatidylinositol phospholipase C, beta: Plc21C, norpA.
  Inositol 1-phosphate <=> myo-Inositol. Inositol 1-phosphate + H2O <=> myo-Inositol + Orthophosphate (R01185, EC 3.1.3.25). Catalysed by myo-inositol-1(or 4)-monophosphatase: 108612559, 108612561, 108613103, 108613109.
  myo-Inositol + CDP-diacylglycerol <=> 1-Phosphatidyl-D-myo-inositol. CDP-diacylglycerol + myo-Inositol <=> CMP + 1-Phosphatidyl-D-myo-inositol (R01802, EC 2.7.8.11). Catalysed by CDP-diacylglycerol--inositol 3-phosphatidyltransferase: Pis (108619974).
  1-Phosphatidyl-D-myo-inositol <=> 1-Phosphatidyl-1D-myo-inositol 3-phosphate. ATP + 1-Phosphatidyl-D-myo-inositol <=> ADP + 1-Phosphatidyl-1D-myo-inositol 3-phosphate (R03362, EC 2.7.1.137, 2.7.1.154). Catalysed by phosphatidylinositol 3-kinase: Pi3K59F (108617191); phosphatidylinositol-4-phosphate 3-kinase: Pi3K68D (108614224).
  1-Phosphatidyl-D-myo-inositol <=> 1-Phosphatidyl-1D-myo-inositol 3-phosphate. 1-Phosphatidyl-1D-myo-inositol 3-phosphate + H2O <=> 1-Phosphatidyl-D-myo-inositol + Orthophosphate (R03363, EC 3.1.3.67). Catalysed by phosphatidylinositol-3,4,5-trisphosphate 3-phosphatase and dual-specificity protein phosphatase PTEN: Pten (108620387).
  1-Phosphatidyl-D-myo-inositol <=> 1-Phosphatidyl-1D-myo-inositol 4-phosphate. 1-Phosphatidyl-1D-myo-inositol 4-phosphate + H2O <=> 1-Phosphatidyl-D-myo-inositol + Orthophosphate (R11680, EC 3.1.3.-). Catalysed by phosphatidylinositol 4-phosphatase: Sac1 (108613060); phosphatidylinositol 4-phosphatase: sp3 (108620796).
  1-Phosphatidyl-1D-myo-inositol 4-phosphate <=> 1-Phosphatidyl-D-myo-inositol 4,5-bisphosphate. 1-Phosphatidyl-D-myo-inositol 4,5-bisphosphate + H2O <=> 1-Phosphatidyl-1D-myo-inositol 4-phosphate + Orthophosphate (R04404, EC 3.1.3.36). Catalysed by inositol polyphosphate 5-phosphatase INPP5B/F: Ocrl (108618769); inositol polyphosphate 5-phosphatase INPP5E: INPP5E (108614655); synaptojanin: Synj (108617274).
  1-Phosphatidyl-1D-myo-inositol 4-phosphate <=> 1-Phosphatidyl-1D-myo-inositol 3,4-bisphosphate. ATP + 1-Phosphatidyl-1D-myo-inositol 4-phosphate <=> ADP + 1-Phosphatidyl-1D-myo-inositol 3,4-bisphosphate (R05795, EC 2.7.1.154). Catalysed by phosphatidylinositol-4-phosphate 3-kinase: Pi3K68D.
  (GlcN)1 (Ino(acyl)-P)1 (Man)3 (EtN)1 (P)1 <=> (GlcN)1 (Ino(acyl)-P)1 (Man)4 (EtN)1 (P)1. Dolichyl phosphate D-mannose + G00149 <=> Dolichyl phosphate + G00140 (R07129, EC 2.4.1.-). Catalysed by GPI mannosyltransferase 4: PIG-Z (108617497).

This pathway is Metabolic pathways - Drosophila arizonae.
KEGG pathway daz01100
